A KEGG organism pathway
Organism: Chryseobacterium sp. (Prokaryotes > Bacteria > Bacteroidota > Chryseobacterium)
Derived from the reference map by orthology, which does not show that the pathway is active here.
Only part of this genome's gene assignments is listed here.

## Reactions
- UDP-N-acetyl-alpha-D-glucosamine => UDP-N-acetyl-3-(1-carboxyvinyl)-D-glucosamine. Phosphoenolpyruvate + UDP-N-acetyl-alpha-D-glucosamine <=> UDP-N-acetyl-3-(1-carboxyvinyl)-D-glucosamine + Orthophosphate (R00660, EC 2.5.1.7). Catalysed by UDP-N-acetylglucosamine 1-carboxyvinyltransferase: murA (F7R58_09810).
- UDP-N-acetyl-3-(1-carboxyvinyl)-D-glucosamine => UDP-N-acetylmuramate. UDP-N-acetylmuramate + NAD+ <=> UDP-N-acetyl-3-(1-carboxyvinyl)-D-glucosamine + NADH + H+ (R03191, EC 1.3.1.98). Catalysed by UDP-N-acetylmuramate dehydrogenase: murB (F7R58_10065).
- UDP-N-acetylmuramate => UDP-N-acetylmuramoyl-L-alanine. ATP + UDP-N-acetylmuramate + L-Alanine <=> ADP + Orthophosphate + UDP-N-acetylmuramoyl-L-alanine (R03193, EC 6.3.2.8). Catalysed by UDP-N-acetylmuramate--alanine ligase: F7R58_12015, F7R58_12585.
- UDP-N-acetylmuramoyl-L-alanine => UDP-N-acetylmuramoyl-L-alanyl-D-glutamate. ATP + UDP-N-acetylmuramoyl-L-alanine + D-Glutamate <=> ADP + Orthophosphate + UDP-N-acetylmuramoyl-L-alanyl-D-glutamate (R02783, EC 6.3.2.9). Catalysed by UDP-N-acetylmuramoylalanine--D-glutamate ligase: murD (F7R58_12030).
- UDP-N-acetylmuramoyl-L-alanyl-gamma-D-glutamyl-L-lysine + D-Alanyl-D-alanine => UDPMurNAc(oyl-L-Ala-D-gamma-Glu-L-Lys-D-Ala-D-Ala). ATP + UDP-N-acetylmuramoyl-L-alanyl-gamma-D-glutamyl-L-lysine + D-Alanyl-D-alanine <=> ADP + Orthophosphate + UDPMurNAc(oyl-L-Ala-D-gamma-Glu-L-Lys-D-Ala-D-Ala) (R04573, EC 6.3.2.10). Catalysed by Alr-MurF fusion protein: F7R58_12570; UDP-N-acetylmuramoyl-tripeptide--D-alanyl-D-alanine ligase: murF (F7R58_03405).
- UDPMurNAc(oyl-L-Ala-D-gamma-Glu-L-Lys-D-Ala-D-Ala) + di-trans,poly-cis-Undecaprenyl phosphate => MurAc(oyl-L-Ala-D-gamma-Glu-L-Lys-D-Ala-D-Ala)-diphospho-undecaprenol. UDPMurNAc(oyl-L-Ala-D-gamma-Glu-L-Lys-D-Ala-D-Ala) + di-trans,poly-cis-Undecaprenyl phosphate <=> UMP + MurAc(oyl-L-Ala-D-gamma-Glu-L-Lys-D-Ala-D-Ala)-diphospho-undecaprenol (R05629, EC 2.7.8.13). Catalysed by phospho-N-acetylmuramoyl-pentapeptide-transferase: F7R58_12035.
- MurAc(oyl-L-Ala-D-gamma-Glu-L-Lys-D-Ala-D-Ala)-diphospho-undecaprenol => Undecaprenyl-diphospho-N-acetylmuramoyl-(N-acetylglucosamine)-L-alanyl-gamma-D-glutamyl-L-lysyl-D-alanyl-D-alanine. MurAc(oyl-L-Ala-D-gamma-Glu-L-Lys-D-Ala-D-Ala)-diphospho-undecaprenol + UDP-N-acetyl-alpha-D-glucosamine <=> Undecaprenyl-diphospho-N-acetylmuramoyl-(N-acetylglucosamine)-L-alanyl-gamma-D-glutamyl-L-lysyl-D-alanyl-D-alanine + UDP (R05662, EC 2.4.1.227). Catalysed by UDP-N-acetylglucosamine--N-acetylmuramyl-(pentapeptide) pyrophosphoryl-undecaprenol N-acetylglucosamine transferase: murG (F7R58_12020).
- UDP-N-acetylmuramoyl-L-alanyl-D-glutamate => UDP-N-acetylmuramoyl-L-alanyl-gamma-D-glutamyl-meso-2,6-diaminopimelate. ATP + UDP-N-acetylmuramoyl-L-alanyl-D-glutamate + meso-2,6-Diaminoheptanedioate <=> ADP + Orthophosphate + UDP-N-acetylmuramoyl-L-alanyl-gamma-D-glutamyl-meso-2,6-diaminopimelate (R02788, EC 6.3.2.13). Catalysed by UDP-N-acetylmuramoyl-L-alanyl-D-glutamate--2,6-diaminopimelate ligase: F7R58_12040.
- UDP-N-acetylmuramoyl-L-alanyl-gamma-D-glutamyl-meso-2,6-diaminopimelate + D-Alanyl-D-alanine => UDP-N-acetylmuramoyl-L-alanyl-D-glutamyl-6-carboxy-L-lysyl-D-alanyl-D-alanine. ATP + UDP-N-acetylmuramoyl-L-alanyl-gamma-D-glutamyl-meso-2,6-diaminopimelate + D-Alanyl-D-alanine <=> ADP + Orthophosphate + UDP-N-acetylmuramoyl-L-alanyl-D-glutamyl-6-carboxy-L-lysyl-D-alanyl-D-alanine (R04617, EC 6.3.2.10). Catalysed by Alr-MurF fusion protein: F7R58_12570; UDP-N-acetylmuramoyl-tripeptide--D-alanyl-D-alanine ligase: murF.
- UDP-N-acetylmuramoyl-L-alanyl-D-glutamyl-6-carboxy-L-lysyl-D-alanyl-D-alanine + di-trans,poly-cis-Undecaprenyl phosphate => Undecaprenyl-diphospho-N-acetylmuramoyl-L-alanyl-D-glutamyl-meso-2,6-diaminopimeloyl-D-alanyl-D-alanine. UDP-N-acetylmuramoyl-L-alanyl-D-glutamyl-6-carboxy-L-lysyl-D-alanyl-D-alanine + di-trans,poly-cis-Undecaprenyl phosphate <=> UMP + Undecaprenyl-diphospho-N-acetylmuramoyl-L-alanyl-D-glutamyl-meso-2,6-diaminopimeloyl-D-alanyl-D-alanine (R05630, EC 2.7.8.13). Catalysed by phospho-N-acetylmuramoyl-pentapeptide-transferase: F7R58_12035.
- Undecaprenyl-diphospho-N-acetylmuramoyl-L-alanyl-D-glutamyl-meso-2,6-diaminopimeloyl-D-alanyl-D-alanine => Undecaprenyl-diphospho-N-acetylmuramoyl-(N-acetylglucosamine)-L-alanyl-D-glutamyl-meso-2,6-diaminopimeloyl-D-alanyl-D-alanine. Undecaprenyl-diphospho-N-acetylmuramoyl-L-alanyl-D-glutamyl-meso-2,6-diaminopimeloyl-D-alanyl-D-alanine + UDP-N-acetyl-alpha-D-glucosamine <=> Undecaprenyl-diphospho-N-acetylmuramoyl-(N-acetylglucosamine)-L-alanyl-D-glutamyl-meso-2,6-diaminopimeloyl-D-alanyl-D-alanine + UDP (R05032, EC 2.4.1.227). Catalysed by UDP-N-acetylglucosamine--N-acetylmuramyl-(pentapeptide) pyrophosphoryl-undecaprenol N-acetylglucosamine transferase: murG.
- UDP-N-acetyl-3-(1-carboxyvinyl)-D-glucosamine => UDP-N-acetylmuramate. UDP-N-acetylmuramate + NADP+ <=> UDP-N-acetyl-3-(1-carboxyvinyl)-D-glucosamine + NADPH + H+ (R03192, EC 1.3.1.98). Catalysed by UDP-N-acetylmuramate dehydrogenase: murB.
- D-Alanine <=> D-Alanyl-D-alanine. ATP + 2 D-Alanine <=> ADP + Orthophosphate + D-Alanyl-D-alanine (R01150, EC 6.3.2.4). Catalysed by D-alanine-D-alanine ligase: F7R58_02490.
- trans,trans-Farnesyl diphosphate => di-trans,poly-cis-Undecaprenyl diphosphate. trans,trans-Farnesyl diphosphate + 8 Isopentenyl diphosphate <=> di-trans,poly-cis-Undecaprenyl diphosphate + 8 Diphosphate (R06447, EC 2.5.1.31). Catalysed by undecaprenyl diphosphate synthase: uppS (F7R58_11450).
- di-trans,poly-cis-Undecaprenyl diphosphate => di-trans,poly-cis-Undecaprenyl phosphate. di-trans,poly-cis-Undecaprenyl diphosphate + H2O <=> di-trans,poly-cis-Undecaprenyl phosphate + Orthophosphate (R05627, EC 3.6.1.27). Catalysed by undecaprenyl-diphosphatase: F7R58_08200; undecaprenyl-diphosphatase: F7R58_05865.

## Other genes on the map
- F7R58_12045: peptidoglycan glycosyltransferase [K03587; EC 3.4.16.4]
- mtgA (F7R58_05745): monofunctional biosynthetic peptidoglycan transglycosylase [K03814; EC 2.4.99.28]
- F7R58_00250: peptidoglycan glycosyltransferase [K05366; EC 2.4.99.28, 3.4.16.4]
- F7R58_00370: peptidoglycan glycosyltransferase [K05515; EC 3.4.16.4]
- dacB (F7R58_04410): D-alanyl-D-alanine carboxypeptidase/D-alanyl-D-alanine-endopeptidase [K07259; EC 3.4.16.4, 3.4.21.-]
- dacB (F7R58_04670): D-alanyl-D-alanine carboxypeptidase/D-alanyl-D-alanine-endopeptidase [K07259; EC 3.4.16.4, 3.4.21.-]

The pathway described above: Peptidoglycan biosynthesis - Chryseobacterium sp.
KEGG pathway chra00550
Class: Metabolism > Glycan biosynthesis and metabolism

Peptidoglycan is a macromolecule made of long aminosugar strands cross-linked by short peptides. It forms the cell wall in bacteria surrounding the cytoplasmic membrane. The glycan strands are typically comprised of repeating N-acetylglucosamine (GlcNAc) and N-acetylmuramic acid (MurNAc) disaccharides. Each MurNAc is linked to a peptide of three to five amino acid residues. Disaccharide subunits are first assembled on the cytoplasmic side of the bacterial membrane on a polyisoprenoid anchor (lipid I and II). Polymerization of disaccharide subunits by transglycosylases and cross-linking of glycan strands by transpeptidases occur on the other side of the membrane. Bacterial cell wall biosynthesis inhibitors form a major class of antibiotics.
